A KEGG organism pathway
Organism: Serratia sp. JSRIV001 (Prokaryotes > Bacteria > Enterobacteria > Serratia)
Projected from a reference pathway through KEGG orthologs, so not all of it need apply to this organism.
Only part of this genome's gene assignments is listed here.

[Genes]
- rplJ (KGP17_01455): large subunit ribosomal protein L10 [K02864]
- rplK (KGP17_01445): large subunit ribosomal protein L11 [K02867]
- rplN (KGP17_25135): large subunit ribosomal protein L14 [K02874]
- rplO (KGP17_25090): large subunit ribosomal protein L15 [K02876]
- rplP (KGP17_25150): large subunit ribosomal protein L16 [K02878]
- rplR (KGP17_25105): large subunit ribosomal protein L18 [K02881]
- rplT (KGP17_11745): large subunit ribosomal protein L20 [K02887]
- rplU (KGP17_02170): large subunit ribosomal protein L21 [K02888]
- rplW (KGP17_25175): large subunit ribosomal protein L23 [K02892]
- rplX (KGP17_25130): large subunit ribosomal protein L24 [K02895]
- rplY (KGP17_17730): large subunit ribosomal protein L25 [K02897]
- rpmB (KGP17_26605): large subunit ribosomal protein L28 [K02902]
- rpmC (KGP17_25145): large subunit ribosomal protein L29 [K02904]
- rplC (KGP17_25185): large subunit ribosomal protein L3 [K02906]
- rpmD (KGP17_25095): large subunit ribosomal protein L30 [K02907]
- KGP17_06330: type B 50S ribosomal protein L31 [K02909]
- rpmG (KGP17_26600): large subunit ribosomal protein L33 [K02913]
- ykgO (KGP17_06325): large subunit ribosomal protein L36 [K02919]
- rpmJ (KGP17_25080): large subunit ribosomal protein L36 [K02919]
- rplI (KGP17_02025): large subunit ribosomal protein L9 [K02939]
- rpsA (KGP17_09575): small subunit ribosomal protein S1 [K02945]
- rpsL (KGP17_25220): small subunit ribosomal protein S12 [K02950]
- rpsN (KGP17_25120): small subunit ribosomal protein S14 [K02954]
- rpsR (KGP17_02020): small subunit ribosomal protein S18 [K02963]
- rpsS (KGP17_25165): small subunit ribosomal protein S19 [K02965]
- rpsB (KGP17_21100): small subunit ribosomal protein S2 [K02967]
- rpsU (KGP17_23745): small subunit ribosomal protein S21 [K02970]
- rpsD (KGP17_25065): small subunit ribosomal protein S4 [K02986]
- rpsF (KGP17_02010): small subunit ribosomal protein S6 [K02990]
- rpsG (KGP17_25215): small subunit ribosomal protein S7 [K02992]
- rpsH (KGP17_25115): small subunit ribosomal protein S8 [K02994]
- rpsI (KGP17_24105): small subunit ribosomal protein S9 [K02996]

This pathway is Ribosome - Serratia sp. JSRIV001.
KEGG pathway serv03010
Class: Genetic Information Processing > Translation
